Nucleotide metabolism - Desulfovibrio sp. G11
KEGG pathway def01232
Organism: Desulfovibrio sp. G11 (Prokaryotes > Bacteria > Thermodesulfobacteriota > Desulfovibrio)
Derived from the reference map by orthology, which does not show that the pathway is active here.
Class: Pathway map

## Guanine ribonucleotide biosynthesis, IMP => GDP,GTP (module M00050, complete in this genome)
Step 1: IMP => Xanthosine 5'-phosphate. IMP + NAD+ + H2O <=> Xanthosine 5'-phosphate + NADH + H+ (R01130, EC 1.1.1.205). Catalysed by IMP dehydrogenase: CNY67_03390.
Step 2: Xanthosine 5'-phosphate => GMP. ATP + Xanthosine 5'-phosphate + Ammonia <=> AMP + Diphosphate + GMP (R01230, EC 6.3.5.2). Catalysed by GMP synthase (glutamine-hydrolysing): CNY67_03385. Alternatively: ATP + Xanthosine 5'-phosphate + L-Glutamine + H2O <=> AMP + Diphosphate + GMP + L-Glutamate (R01231, EC 6.3.5.2). Catalysed by GMP synthase (glutamine-hydrolysing): CNY67_03385.
Step 3: GMP <=> GDP. ATP + GMP <=> ADP + GDP (R00332, EC 2.7.4.8). Catalysed by guanylate kinase: CNY67_09190.
Step 4: GDP <=> GTP. ATP + GDP <=> ADP + GTP (R00330, EC 2.7.4.6). Catalysed by nucleoside-diphosphate kinase: CNY67_09705.

## Pyrimidine ribonucleotide biosynthesis, UMP => UDP/UTP,CDP/CTP (module M00052, complete in this genome)
Step 1: UMP <=> UDP. ATP + UMP <=> ADP + UDP (R00158, EC 2.7.4.22). Catalysed by uridylate kinase: CNY67_11770.
Step 2: UDP <=> UTP. ATP + UDP <=> ADP + UTP (R00156, EC 2.7.4.6). Catalysed by nucleoside-diphosphate kinase: CNY67_09705.
Step 3: UTP => CTP. ATP + UTP + Ammonia <=> ADP + Orthophosphate + CTP (R00571, EC 6.3.4.2). Catalysed by CTP synthase: pyrG (CNY67_07480). Alternatively: ATP + UTP + L-Glutamine + H2O <=> ADP + Orthophosphate + CTP + L-Glutamate (R00573, EC 6.3.4.2). Catalysed by CTP synthase: pyrG.
Step 4: CTP <=> CDP. ATP + CDP <=> ADP + CTP (R00570, EC 2.7.4.6). Catalysed by nucleoside-diphosphate kinase: CNY67_09705.

## Adenine ribonucleotide biosynthesis, IMP => ADP,ATP (module M00049, complete in this genome)
Step 1: IMP => N6-(1,2-Dicarboxyethyl)-AMP. GTP + IMP + L-Aspartate <=> GDP + Orthophosphate + N6-(1,2-Dicarboxyethyl)-AMP (R01135, EC 6.3.4.4). Catalysed by adenylosuccinate synthase: CNY67_14565.
Step 2: N6-(1,2-Dicarboxyethyl)-AMP => AMP. N6-(1,2-Dicarboxyethyl)-AMP <=> Fumarate + AMP (R01083, EC 4.3.2.2). Catalysed by adenylosuccinate lyase: CNY67_00530.
Step 3: AMP <=> ADP. ATP + AMP <=> 2 ADP (R00127, EC 2.7.4.3). Catalysed by adenylate kinase: CNY67_02365.
Step 4: ADP <=> ATP. ATP + NDP <=> ADP + Nucleoside triphosphate (R00331, EC 2.7.4.6). Catalysed by nucleoside-diphosphate kinase: CNY67_09705.

## Deoxyribonucleotide biosynthesis, ADP/GDP/CDP/UDP => dATP/dGTP/dCTP/dUTP (module M00053, partly present)
Step 1: ADP => dADP. dADP + Thioredoxin disulfide + H2O <=> Thioredoxin + ADP (R02017, EC 1.17.4.1). Catalysed by ribonucleoside-diphosphate reductase alpha chain: CNY67_03250.
Step 2: dADP <=> dATP. ATP + dADP <=> ADP + dATP (R01137, EC 2.7.4.6). Catalysed by nucleoside-diphosphate kinase: CNY67_09705.
Step 3: New starting compound: GDP => dGDP. dGDP + Thioredoxin disulfide + H2O <=> GDP + Thioredoxin (R02019, EC 1.17.4.1). Catalysed by ribonucleoside-diphosphate reductase alpha chain: CNY67_03250.
Step 4: dGDP <=> dGTP. ATP + dGDP <=> ADP + dGTP (R01857, EC 2.7.4.6). Catalysed by nucleoside-diphosphate kinase: CNY67_09705.
Step 5: New starting compound: CDP => dCDP. dCDP + Thioredoxin disulfide + H2O <=> Thioredoxin + CDP (R02024, EC 1.17.4.1). Catalysed by ribonucleoside-diphosphate reductase alpha chain: CNY67_03250.
Step 6: dCDP <=> dCTP. ATP + dCDP <=> ADP + dCTP (R02326, EC 2.7.4.6). Catalysed by nucleoside-diphosphate kinase: CNY67_09705.
Step 7: New starting compound: UDP <=> dUDP. dUDP + Thioredoxin disulfide + H2O <=> Thioredoxin + UDP (R02018, EC 1.17.4.1). Catalysed by ribonucleoside-diphosphate reductase alpha chain: CNY67_03250.
Step 8: dUDP <=> dUTP. ATP + dUDP <=> ADP + dUTP (R02331, EC 2.7.4.6). Catalysed by nucleoside-diphosphate kinase: CNY67_09705.

## Pyrimidine deoxyribonucleotide biosynthesis, UDP => dTTP (module M00938, partly present)
Step 1: UDP <=> dUDP. Reaction R02018 (CNY67_03250), as in step 7 of module M00053.
Step 2: dUDP <=> dUTP. Reaction R02331 (CNY67_09705), as in step 8 of module M00053.
Step 3: dUTP => dUMP. dUTP + H2O <=> dUMP + Diphosphate (R02100, EC 3.6.1.23). Catalysed by dUTP diphosphatase: CNY67_02360.
Step 4: dUMP => dTMP. 5,10-Methylenetetrahydrofolate + dUMP + NADPH + H+ <=> Tetrahydrofolate + dTMP + NADP+ (R06613, EC 2.1.1.148). Catalysed by thymidylate synthase (FAD): CNY67_11355.
Step 5: dTMP => dTDP. ATP + dTMP <=> ADP + dTDP (R02094, EC 2.7.4.9). Catalysed by dTMP kinase: CNY67_00715.
Step 6: dTDP <=> dTTP. ATP + dTDP <=> ADP + dTTP (R02093, EC 2.7.4.6). Catalysed by nucleoside-diphosphate kinase: CNY67_09705.

## Adenine ribonucleotide degradation, AMP => Urate (module M00958, partly present)
Step 1: AMP => IMP. Reaction R00181. No gene is listed for this step.
Step 2: IMP => Inosine. IMP + H2O <=> Inosine + Orthophosphate (R01126, EC 3.1.3.5). Catalysed by 5'/3'-nucleotidase: CNY67_00725; 5'-nucleotidase / UDP-sugar diphosphatase: CNY67_05450.
Step 3: From the substrate of step 1: AMP => Adenosine. AMP + H2O <=> Adenosine + Orthophosphate (R00183, EC 3.1.3.5). Catalysed by 5'/3'-nucleotidase: CNY67_00725; 5'-nucleotidase / UDP-sugar diphosphatase: CNY67_05450.
Step 4: Adenosine => Inosine. Adenosine + H2O <=> Inosine + Ammonia (R01560, EC 3.5.4.4). Catalysed by purine-nucleoside/S-methyl-5'-thioadenosine phosphorylase / adenosine deaminase: CNY67_10260.
Step 5: Inosine <=> Hypoxanthine. Inosine + Orthophosphate <=> Hypoxanthine + alpha-D-Ribose 1-phosphate (R01863, EC 2.4.2.1). Catalysed by purine-nucleoside phosphorylase: CNY67_12110; purine-nucleoside/S-methyl-5'-thioadenosine phosphorylase / adenosine deaminase: CNY67_10260.
Step 6: Hypoxanthine => Xanthine. Reaction R01768 or R01769. No gene is listed for this step.
Step 7: Xanthine => Urate. Reaction R02103 or R02107. No gene is listed for this step.

## Guanine ribonucleotide degradation, GMP => Urate (module M00959, partly present)
Step 1: GMP => Guanosine. GMP + H2O <=> Guanosine + Orthophosphate (R01227, EC 3.1.3.5). Catalysed by 5'/3'-nucleotidase: CNY67_00725; 5'-nucleotidase / UDP-sugar diphosphatase: CNY67_05450.
Step 2: Guanosine <=> Guanine. Guanosine + Orthophosphate <=> Guanine + alpha-D-Ribose 1-phosphate (R02147, EC 2.4.2.1). Catalysed by purine-nucleoside phosphorylase: CNY67_12110; purine-nucleoside/S-methyl-5'-thioadenosine phosphorylase / adenosine deaminase: CNY67_10260.
Step 3: Guanine => Xanthine. Guanine + H2O <=> Xanthine + Ammonia (R01676, EC 3.5.4.3). Catalysed by guanine deaminase: CNY67_08335.
Step 4: Xanthine => Urate. Reaction R02103 or R02107. No gene is listed for this step.

## Further reactions
  Hypoxanthine => IMP. IMP + Diphosphate <=> Hypoxanthine + 5-Phospho-alpha-D-ribose 1-diphosphate (R01132, EC 2.4.2.8). Catalysed by hypoxanthine phosphoribosyltransferase: hpt (CNY67_06080).
  dGTP => Deoxyguanosine. dGTP + H2O <=> Deoxyguanosine + Triphosphate (R01856, EC 3.1.5.1). Catalysed by dGTPase: CNY67_00660.
  dGMP => Deoxyguanosine. dGMP + H2O <=> Deoxyguanosine + Orthophosphate (R01968, EC 3.1.3.5). Catalysed by 5'/3'-nucleotidase: CNY67_00725; 5'-nucleotidase / UDP-sugar diphosphatase: CNY67_05450.
  Deoxyguanosine <=> Guanine. Deoxyguanosine + Orthophosphate <=> Guanine + 2-Deoxy-D-ribose 1-phosphate (R01969, EC 2.4.2.1). Catalysed by purine-nucleoside phosphorylase: CNY67_12110.
  Guanine => GMP. GMP + Diphosphate <=> Guanine + 5-Phospho-alpha-D-ribose 1-diphosphate (R01229, EC 2.4.2.8). Catalysed by hypoxanthine phosphoribosyltransferase: hpt.
  dGMP <=> dGDP. ATP + dGMP <=> ADP + dGDP (R02090, EC 2.7.4.8). Catalysed by guanylate kinase: CNY67_09190.
  Uracil => UMP. UMP + Diphosphate <=> Uracil + 5-Phospho-alpha-D-ribose 1-diphosphate (R00966, EC 2.4.2.9). Catalysed by uracil phosphoribosyltransferase: CNY67_07645; pyrimidine operon attenuation protein / uracil phosphoribosyltransferase: CNY67_09645.
  UMP => Uridine. UMP + H2O <=> Uridine + Orthophosphate (R00963, EC 3.1.3.5). Catalysed by 5'/3'-nucleotidase: CNY67_00725; 5'-nucleotidase / UDP-sugar diphosphatase: CNY67_05450.
  CMP => Cytidine. CMP + H2O <=> Cytidine + Orthophosphate (R00511, EC 3.1.3.5). Catalysed by 5'/3'-nucleotidase: CNY67_00725; 5'-nucleotidase / UDP-sugar diphosphatase: CNY67_05450.
  CMP <=> CDP. ATP + CMP <=> ADP + CDP (R00512, EC 2.7.4.25). Catalysed by CMP/dCMP kinase: CNY67_10435.
  dCMP => dUMP. dCMP + H2O <=> dUMP + Ammonia (R01663, EC 3.5.4.12). Catalysed by dCMP deaminase: CNY67_04845.
  dUMP => dUDP. ATP + dUMP <=> ADP + dUDP (R02098, EC 2.7.4.9). Catalysed by dTMP kinase: CNY67_00715.
  dUMP => Deoxyuridine. dUMP + H2O <=> Deoxyuridine + Orthophosphate (R02102, EC 3.1.3.5). Catalysed by 5'/3'-nucleotidase: CNY67_00725; 5'-nucleotidase / UDP-sugar diphosphatase: CNY67_05450.
  dCMP => Deoxycytidine. dCMP + H2O <=> Deoxycytidine + Orthophosphate (R01664, EC 3.1.3.5). Catalysed by 5'/3'-nucleotidase: CNY67_00725; 5'-nucleotidase / UDP-sugar diphosphatase: CNY67_05450.
  dCMP <=> dCDP. ATP + dCMP <=> ADP + dCDP (R01665, EC 2.7.4.25). Catalysed by CMP/dCMP kinase: CNY67_10435.
  dTMP => Thymidine. dTMP + H2O <=> Thymidine + Orthophosphate (R01569, EC 3.1.3.5). Catalysed by 5'/3'-nucleotidase: CNY67_00725; 5'-nucleotidase / UDP-sugar diphosphatase: CNY67_05450.
  dTTP => dTMP. dTTP + H2O <=> dTMP + Diphosphate (R11323, EC 3.6.1.9, 3.6.1.-). Catalysed by nucleoside triphosphate diphosphatase: CNY67_11565; nucleoside triphosphate pyrophosphatase: maf (CNY67_03720).
  Adenosine <=> AMP. ATP + Adenosine <=> ADP + AMP (R00185, EC 2.7.1.20). Catalysed by adenosine kinase: CNY67_14040.
  Adenosine <=> Adenine. Adenosine + Orthophosphate <=> Adenine + alpha-D-Ribose 1-phosphate (R01561, EC 2.4.2.1). Catalysed by purine-nucleoside phosphorylase: CNY67_12110; purine-nucleoside/S-methyl-5'-thioadenosine phosphorylase / adenosine deaminase: CNY67_10260.
  Xanthine => Xanthosine 5'-phosphate. Xanthosine 5'-phosphate + Diphosphate <=> Xanthine + 5-Phospho-alpha-D-ribose 1-diphosphate (R02142, EC 2.4.2.8). Catalysed by hypoxanthine phosphoribosyltransferase: hpt.
  Xanthosine 5'-phosphate => Xanthosine. Xanthosine 5'-phosphate + H2O <=> Xanthosine + Orthophosphate (R02719, EC 3.1.3.5). Catalysed by 5'/3'-nucleotidase: CNY67_00725; 5'-nucleotidase / UDP-sugar diphosphatase: CNY67_05450.
  Xanthosine <=> Xanthine. Xanthosine + Orthophosphate <=> Xanthine + alpha-D-Ribose 1-phosphate (R02297, EC 2.4.2.1). Catalysed by purine-nucleoside phosphorylase: CNY67_12110.
  ATP => AMP. ATP + H2O <=> AMP + Diphosphate (R00087, EC 3.6.1.9). Catalysed by nucleoside triphosphate diphosphatase: CNY67_11565.
  GTP => GMP. GTP + H2O <=> GMP + Diphosphate (R00426, EC 3.6.1.9). Catalysed by nucleoside triphosphate diphosphatase: CNY67_11565.
  UTP => UMP. UTP + H2O <=> UMP + Diphosphate (R00662, EC 3.6.1.9, 3.6.1.-). Catalysed by nucleoside triphosphate diphosphatase: CNY67_11565; nucleoside triphosphate pyrophosphatase: maf.
  CTP => CMP. CTP + H2O <=> CMP + Diphosphate (R00515, EC 3.6.1.9, 3.6.1.-). Catalysed by nucleoside triphosphate diphosphatase: CNY67_11565; nucleoside triphosphate pyrophosphatase: maf.
  XTP => Xanthosine 5'-phosphate. XTP + H2O <=> Xanthosine 5'-phosphate + Diphosphate (R02720, EC 3.6.1.66). Catalysed by XTP/dITP diphosphohydrolase: CNY67_02735.
  dIDP <=> dITP. ATP + dIDP <=> ADP + dITP (R03530, EC 2.7.4.6). Catalysed by nucleoside-diphosphate kinase: CNY67_09705.
  dITP => 2'-Deoxyinosine 5'-phosphate. dITP + H2O <=> 2'-Deoxyinosine 5'-phosphate + Diphosphate (R03531, EC 3.6.1.66). Catalysed by XTP/dITP diphosphohydrolase: CNY67_02735.
  2'-Deoxyinosine 5'-phosphate => Deoxyinosine. 2'-Deoxyinosine 5'-phosphate + H2O <=> Deoxyinosine + Orthophosphate (R12958, EC 3.1.3.5). Catalysed by 5'/3'-nucleotidase: CNY67_00725; 5'-nucleotidase / UDP-sugar diphosphatase: CNY67_05450.
  Deoxyinosine <=> Hypoxanthine. Deoxyinosine + Orthophosphate <=> Hypoxanthine + 2-Deoxy-D-ribose 1-phosphate (R02748, EC 2.4.2.1). Catalysed by purine-nucleoside phosphorylase: CNY67_12110.
  IDP <=> ITP. ATP + IDP <=> ADP + ITP (R00722, EC 2.7.4.6). Catalysed by nucleoside-diphosphate kinase: CNY67_09705.
  dAMP <=> dADP. ATP + dAMP <=> ADP + dADP (R01547, EC 2.7.4.3). Catalysed by adenylate kinase: CNY67_02365.
  dAMP => Deoxyadenosine. dAMP + H2O <=> Deoxyadenosine + Orthophosphate (R02088, EC 3.1.3.5). Catalysed by 5'/3'-nucleotidase: CNY67_00725; 5'-nucleotidase / UDP-sugar diphosphatase: CNY67_05450.
  Deoxyadenosine <=> Adenine. Deoxyadenosine + Orthophosphate <=> Adenine + 2-Deoxy-D-ribose 1-phosphate (R02557, EC 2.4.2.1). Catalysed by purine-nucleoside phosphorylase: CNY67_12110.

## Modules complete in this genome
  Adenine ribonucleotide biosynthesis, IMP => ADP,ATP (M00049)
  Guanine ribonucleotide biosynthesis, IMP => GDP,GTP (M00050)
  Pyrimidine ribonucleotide biosynthesis, UMP => UDP/UTP,CDP/CTP (M00052)
